Saha2011- Genome-scale metabolic network of Zea mays (iRS1563) (LucianaMartins26/DielModels): Monoterpenoid biosynthesis
Organism: Zea mays
12 reactions and 6 genes.
The model file names no subsystems; reactions are grouped by the subsystem or pathway that their identifiers have in BiGG, VMH, KEGG or MetaCyc, so a group may be only a fragment of its pathway.

reaction | equation | compartment | EC | gene rule | PMID
R02006_c_Day: Geranyl-diphosphate diphosphate-lyase (cyclizing, sabinene-hydrate-forming) | H2O Day + Geranyl diphosphate Day -> Diphosphate Day + Sabinene hydrate Day | cytoplasm Day | - | - | -
R08396_c_Day: rxn12058 | H2O Day + Geranyl diphosphate Day <-> Diphosphate Day + Geraniol Day | cytoplasm Day | - | LOC100191875 | -
R05765_c_Day: geranyl-diphosphate diphosphate-lyase (cyclizing, pinene-forming) | Geranyl diphosphate Day -> Diphosphate Day + (-)-alpha-Pinene Day | cytoplasm Day | - | LOC100279290 or LOC100279290 or LOC100279290 or LOC100279290 | -
R05766_c_Day: geranyl-diphosphate diphosphate-lyase (cyclizing, pinene-forming) | Geranyl diphosphate Day -> Diphosphate Day + (-)-beta-Pinene Day | cytoplasm Day | - | LOC103636651 or LOC100170239 or LOC100170239 or LOC100170239 or LOC100170239 | -
R08499_c_Day: 8-hydroxygeraniol:NADP+ oxidoreductase | NADP+ Day + 10-Hydroxygeraniol Day <-> NADPH Day + 3 H+ Day + 10-Oxogeranial Day | cytoplasm Day | - | LOC100281175 | -
R02008_c_Day: R02008 | 10-Oxogeranial Day <-> Iridodial Day | cytoplasm Day | - | LOC100273486 | -
R02006_c_Night: Geranyl-diphosphate diphosphate-lyase (cyclizing, sabinene-hydrate-forming) | H2O Night + Geranyl diphosphate Night -> Sabinene hydrate Night + Diphosphate Night | cytoplasm Night | - | - | -
R08396_c_Night: rxn12058 | H2O Night + Geranyl diphosphate Night <-> Diphosphate Night + Geraniol Night | cytoplasm Night | - | - | -
R05765_c_Night: geranyl-diphosphate diphosphate-lyase (cyclizing, pinene-forming) | Geranyl diphosphate Night -> (-)-alpha-Pinene Night + Diphosphate Night | cytoplasm Night | - | - | -
R05766_c_Night: geranyl-diphosphate diphosphate-lyase (cyclizing, pinene-forming) | Geranyl diphosphate Night -> (-)-beta-Pinene Night + Diphosphate Night | cytoplasm Night | - | - | -
R08499_c_Night: 8-hydroxygeraniol:NADP+ oxidoreductase | 10-Hydroxygeraniol Night + NADP+ Night <-> NADPH Night + 3 H+ Night + 10-Oxogeranial Night | cytoplasm Night | - | - | -
R02008_c_Night: R02008 | 10-Oxogeranial Night <-> Iridodial Night | cytoplasm Night | - | - | -

Genes: LOC100273486, LOC100279290, LOC103636651, LOC100170239, LOC100191875, LOC100281175